Glycine, serine and threonine metabolism in Thermus thermophilus JL-18
Subsystem of Path2Models BMID000000142516, a genome-scale metabolic model of Thermus thermophilus JL-18. It holds 29 reactions and 29 genes.
The model assigns no subsystems; reactions are grouped by the KEGG pathway of their KEGG reaction, so a group may be only a fragment of its pathway. Arrows are two-way because the pipeline did not curate directions.

1. 3-Phospho-D-glycerate:NAD+ 2-oxidoreductase, EC 1.1.1.95
   H(+) + NADH(2-) + 3-phospho-hydroxypyruvate <=> 3-phospho-D-glycerate + NAD(+)  (intracellular)
   Genes: TtJL18_1105
   KEGG R01513

2. 2-Phospho-D-glycerate 2,3-phosphomutase, EC 5.4.2.1, 5.4.2.4
   3-phospho-D-glycerate <=> 2-phospho-D-glycerate  (intracellular)
   Genes: TtJL18_0014 or TtJL18_1749 or TtJL18_1820 or TtJL18_2172 or TtJL18_2218
   KEGG R01518

3. L-threonine:NAD+ oxidoreductase, EC 1.1.1.103
   2 H(+) + NADH(2-) + L-2-amino-3-oxobutanoate <=> L-threonine zwitterion + NAD(+)  (intracellular)
   Genes: TtJL18_1506
   KEGG R01465

4. L-Homoserine:NAD+ oxidoreductase, EC 1.1.1.3
   H(+) + NADH(2-) + L-aspartate 4-semialdehyde <=> L-homoserine zwitterion + NAD(+)  (intracellular)
   Genes: TtJL18_1589
   KEGG R01773

5. ATP:L-homoserine O-phosphotransferase, EC 2.7.1.39
   H(+) + O-phosphonato-L-homoserine(2-) + ADP <=> ATP + L-homoserine zwitterion  (intracellular)
   Genes: TtJL18_0654
   KEGG R01771

6. L-homoserine:NADP+ oxidoreductase, EC 1.1.1.3
   H(+) + L-aspartate 4-semialdehyde + NADPH <=> L-homoserine zwitterion + NADP(+)  (intracellular)
   Genes: TtJL18_1589
   KEGG R01775

7. L-Aspartate-4-semialdehyde:NADP+ oxidoreductase (phosphorylating), EC 1.2.1.11
   H(+) + 4-phosphonato-L-aspartic acid(2-) + NADPH <=> L-aspartate 4-semialdehyde + NADP(+) + phosphate  (intracellular)
   Genes: TtJL18_1530
   KEGG R02291

8. D-Glycerate:NADP+ 2-oxidoreductase, EC 1.1.1.79, 1.1.1.81, 1.1.1.92
   H(+) + 3-hydroxypyruvate + NADPH <=> D-glycerate + NADP(+)  (intracellular)
   Genes: TtJL18_1575
   KEGG R01392

9. D-Glycerate:NAD+ 2-oxidoreductase, EC 1.1.1.26, 1.1.1.29, 1.1.1.79, 1.1.1.81
   H(+) + NADH(2-) + 3-hydroxypyruvate <=> D-glycerate + NAD(+)  (intracellular)
   Genes: TtJL18_1575
   KEGG R01388

10. dihydrolipoylprotein:NAD+ oxidoreductase, EC 1.8.1.4
   H(+) + NADH(2-) + lipoylprotein <=> dihydrolipoylprotein + NAD(+)  (intracellular)
   Genes: TtJL18_0102 or TtJL18_0169
   KEGG R03815

11. S-aminomethyldihydrolipoylprotein:(6S)-tetrahydrofolate aminomethyltransferase (ammonia-forming), EC 2.1.2.10
   NH4(+) + dihydrolipoylprotein + (6R)-5,10-methylenetetrahydrofolate <=> (6S)-5,6,7,8-tetrahydrofolate + S(8)-aminomethyldihydrolipoylprotein  (intracellular)
   Genes: TtJL18_1553 or TtJL18_0518
   KEGG R04125

12. glycine:lipoylprotein oxidoreductase (decarboxylating and acceptor-aminomethylating), EC 1.4.4.2
   CO(2) + S(8)-aminomethyldihydrolipoylprotein <=> glycine + lipoylprotein  (intracellular)
   Genes: TtJL18_1550 or TtJL18_1551
   KEGG R03425

13. L-Serine:glyoxylate aminotransferase, EC 2.6.1.45
   L-serine + glyoxylate <=> glycine + 3-hydroxypyruvate  (intracellular)
   Genes: TtJL18_0233 or TtJL18_0518
   KEGG R00588

14. L-Allothreonine acetaldehyde-lyase, EC 4.1.2.48, 4.1.2.49, 4.1.2.5
   glycine + acetaldehyde <=> L-allothreonine zwitterion  (intracellular)
   Genes: TtJL18_1298
   KEGG R06171

15. sarcosine:oxygen oxidoreductase (demethylating), EC 1.5.3.1
   H2O + sarcosine + dioxygen <=> hydrogen peroxide + glycine + formaldehyde  (intracellular)
   Genes: TtJL18_0506
   KEGG R00610

16. sarcosine:electron-transfer flavoprotein oxidoreductase (demethylating), EC 1.5.8.3
   H2O + Electron-transferring flavoprotein + sarcosine <=> a reduced electron-transfer flavoprotein + glycine + formaldehyde  (intracellular)
   Genes: TtJL18_0506
   KEGG R00611

17. 5,10-Methylenetetrahydrofolate:glycine hydroxymethyltransferase, EC 2.1.2.1
   (6R)-5,10-methylenetetrahydrofolate + H2O + glycine <=> L-serine + (6S)-5,6,7,8-tetrahydrofolate  (intracellular)
   Genes: TtJL18_0518 or TtJL18_1553
   KEGG R00945

18. L-Serine:pyruvate aminotransferase, EC 2.6.1.51
   pyruvate + L-serine <=> L-alanine zwitterion + 3-hydroxypyruvate  (intracellular)
   Genes: TtJL18_0233
   KEGG R00585

19. L-serine ammonia-lyase, EC 4.2.1.13, 4.3.1.15, 4.3.1.17, 4.3.1.19
   NH4(+) + pyruvate <=> L-serine  (intracellular)
   Genes: TtJL18_1030 or TtJL18_1309 or TtJL18_0111
   KEGG R00220

20. L-serine hydro-lyase [adding 1-C-(indol-3-yl)glycerol 3-phosphate; L-tryptophan and glyceraldehyde-3-phosphate-forming], EC 4.2.1.20
   H2O + D-glyceraldehyde 3-phosphate + L-tryptophan zwitterion <=> L-serine + (1S,2R)-1-C-(indol-3-yl)glycerol 3-phosphate(2-)  (intracellular)
   Genes: TtJL18_0964 or TtJL18_0965
   KEGG R02722

21. L-threonine acetaldehyde-lyase (glycine-forming), EC 4.1.2.48, 4.1.2.5
   glycine + acetaldehyde <=> L-threonine zwitterion  (intracellular)
   Genes: TtJL18_1298
   KEGG R00751

22. L-threonine ammonia-lyase (2-oxobutanoate-forming), EC 4.3.1.19
   NH4(+) + 2-oxobutanoate <=> L-threonine zwitterion  (intracellular)
   Genes: TtJL18_0111
   KEGG R00996

23. O-phospho-L-homoserine phosphate-lyase (adding water;L-threonine-forming), EC 4.2.3.1, 4.2.99.2
   O-phosphonato-L-homoserine(2-) + H2O <=> L-threonine zwitterion + phosphate  (intracellular)
   Genes: TtJL18_1587
   KEGG R01466

24. Acetyl-CoA:glycine C-acetyltransferase, EC 2.3.1.29, 2.3.1.37
   H(+) + CoA + L-2-amino-3-oxobutanoate <=> acetyl-CoA(4-) + glycine  (intracellular)
   Genes: TtJL18_0463
   KEGG R00371

25. Glycine:2-oxoglutarate aminotransferase, EC 2.6.1.4, 2.6.1.44
   2-oxoglutarate + glycine <=> glyoxylate + L-glutamate  (intracellular)
   Genes: TtJL18_0233
   KEGG R00372

26. Glycine:ferricytochrome-c oxidoreductase (deaminating), EC 1.4.2.1
   H2O + 2 ferricytochrome c + glycine <=> 2 H(+) + NH4(+) + 2 ferrocytochrome c + glyoxylate  (intracellular)
   Genes: TtJL18_0233
   KEGG R00364

27. glycine:oxygen oxidoreductase (deaminating), EC 1.4.3.19, 1.4.3.3
   H2O + glycine + dioxygen <=> NH4(+) + hydrogen peroxide + glyoxylate  (intracellular)
   Genes: TtJL18_0233
   KEGG R00366

28. ATP:L-aspartate 4-phosphotransferase, EC 2.7.2.4
   ATP + L-aspartate(1-) <=> 4-phosphonato-L-aspartic acid(2-) + ADP  (intracellular)
   Genes: TtJL18_1542
   KEGG R00480

29. Trimethylaminoacetate:L-homosysteine S-methyltransferase, EC 2.1.1.5
   homocysteine zwitterion + betaine <=> N,N-dimethylglycine zwitterion + L-methionine zwitterion  (intracellular)
   Genes: TtJL18_1453
   KEGG R02821

Genes: TtJL18_0014, TtJL18_1749, TtJL18_1820, TtJL18_2172, TtJL18_2218, TtJL18_0233, TtJL18_0518, TtJL18_1105, TtJL18_1298, TtJL18_1542, TtJL18_0506, TtJL18_1553, TtJL18_0111, TtJL18_1587, TtJL18_1506, TtJL18_0463, TtJL18_1530, TtJL18_1030, TtJL18_1309, TtJL18_0654, TtJL18_1550, TtJL18_1551, TtJL18_1589, TtJL18_1575, TtJL18_0102, TtJL18_0169, TtJL18_0964, TtJL18_0965, TtJL18_1453